Glycerolipid metabolism in Psychrobacter cryohalolentis
Subsystem of Psychrobacter_cryohalolentis_S24_bc20_testmultiplegenomes (TheMEMOLab/SalmonMicrobialGenomeAtlas_SMGA), a genome-scale metabolic model of Psychrobacter cryohalolentis. It holds 3 reactions and 8 genes.
The model file names no subsystems; reactions are grouped by the subsystem or pathway that their identifiers have in BiGG, VMH, KEGG or MetaCyc, so a group may be only a fragment of its pathway.

- ATP + Glycerol -> H+ + ADP + Glycerol 3-phosphate in the cytosol. ATP glycerol 3 phosphotransferase (EC 2.7.1.30), encoded by Psychrobacter_cryohalolentis_S24_bc20__testmultiplegenomes.RAST.CDS.1158 or Psychrobacter_cryohalolentis_S24_bc20__testmultiplegenomes.RAST.CDS.13.
- Nicotinamide adenine dinucleotide + Glycerol <-> H+ + Nicotinamide adenine dinucleotide - reduced + D-Glyceraldehyde in the cytosol. Glycerol NAD plus oxidoreductase (EC 1.1.1.-, 1.1.1.1, 1.1.1.21), encoded by Psychrobacter_cryohalolentis_S24_bc20__testmultiplegenomes.RAST.CDS.983 or Psychrobacter_cryohalolentis_S24_bc20__testmultiplegenomes.RAST.CDS.2579 or Psychrobacter_cryohalolentis_S24_bc20__testmultiplegenomes.RAST.CDS.1553.
- H2O + Nicotinamide adenine dinucleotide + D-Glyceraldehyde -> 2 H+ + Nicotinamide adenine dinucleotide - reduced + glyc_R in the cytosol. D Glyceraldehyde NAD plus oxidoreductase (EC 1.2.1.3), encoded by Psychrobacter_cryohalolentis_S24_bc20__testmultiplegenomes.RAST.CDS.1997 or Psychrobacter_cryohalolentis_S24_bc20__testmultiplegenomes.RAST.CDS.1202 or Psychrobacter_cryohalolentis_S24_bc20__testmultiplegenomes.RAST.CDS.1132.